Presqualene diphosphate phosphatase (gene PPAPDC2, UniProt Q8IY26, HMDBP07321, locus 9p24.1); also called PPAP2 domain-containing protein 2, Phosphatidic acid phosphatase type 2 domain-containing protein 2 (part 1 of 11)

Organism: Homo sapiens
Type: enzyme
EC: 3.1.3.-, 3.6.1.-, 3.6.1.68
Location: Membrane; Multi-pass membrane protein (Potential)
General function: Involved in catalytic activity
Specific function: Phosphatase that dephosphorylates presqualene diphosphate (PSDP) into presqualene monophosphate (PSMP), suggesting that it may be indirectly involved in innate immunity. PSDP is a bioactive lipid that rapidly remodels to presqualene monophosphate PSMP upon cell activation. Displays diphosphate phosphatase activity with a substrate preference for PSDP > FDP > phosphatidic acid
Domains: PAP2 (PF01569)

Associated metabolites:
PA(16:0/16:0); PA(16:0/18:1(11Z)); PA(16:0/18:1(9Z)); PA(16:0/18:2(9Z,12Z)); PA(18:0/18:2(9Z,12Z)); PA(18:1(11Z)/18:1(11Z)); PA(18:1(11Z)/18:1(9Z)); PA(18:1(9Z)/18:1(11Z)); PA(18:1(9Z)/18:1(9Z)); PA(O-16:0/18:0); PA(P-16:0/18:2(9Z,12Z)); PA(O-20:4(5Z,8Z,11Z,14Z)/2:0); PA(10:0/13:0); PA(10:0/17:0); PA(10:0/18:1(12Z)-2OH(9,10)); PA(10:0/18:1(12Z)-O(9S,10R)); PA(10:0/18:1(9Z)-O(12,13)); PA(10:0/18:2(10E,12Z)+=O(9)); PA(10:0/18:2(9Z,11E)+=O(13)); PA(10:0/18:3(10,12,15)-OH(9)); PA(10:0/18:3(9,11,15)-OH(13)); PA(10:0/19:0); PA(10:0/20:3(5Z,11Z,14Z)-O(8,9)); PA(10:0/20:3(5Z,8Z,11Z)-O(14R,15S)); PA(10:0/20:3(5Z,8Z,14Z)-O(11S,12R)); PA(10:0/20:3(6,8,11)-OH(5)); PA(10:0/20:3(8Z,11Z,14Z)-2OH(5,6)); PA(10:0/20:3(8Z,11Z,14Z)-O(5,6)); PA(10:0/20:4(5E,8Z,12Z,14Z)-OH(11R)); PA(10:0/20:4(5Z,7E,11Z,14Z)-OH(9)); PA(10:0/20:4(5Z,8Z,10E,14Z)-OH(12S)); PA(10:0/20:4(5Z,8Z,11Z,13E)+=O(15)); PA(10:0/20:4(5Z,8Z,11Z,13E)-OH(15S)); PA(10:0/20:4(5Z,8Z,11Z,14Z)-OH(16R)); PA(10:0/20:4(5Z,8Z,11Z,14Z)-OH(17)); PA(10:0/20:4(5Z,8Z,11Z,14Z)-OH(18R)); PA(10:0/20:4(5Z,8Z,11Z,14Z)-OH(19S)); PA(10:0/20:4(5Z,8Z,11Z,14Z)-OH(20)); PA(10:0/20:4(6E,8Z,11Z,13E)-2OH(5S,15S)); PA(10:0/20:4(6E,8Z,11Z,14Z)+=O(5)); PA(10:0/20:4(6E,8Z,11Z,14Z)-OH(5S)); PA(10:0/20:4(6Z,8E,10E,14Z)-2OH(5S,12R)); PA(10:0/20:4(7E,9E,11Z,13E)-3OH(5S,6R,15S)); PA(10:0/20:4(8Z,11Z,14Z,17Z)-2OH(5S,6R)); PA(10:0/20:5(5Z,8Z,10E,14Z,17Z)-OH(12)); PA(10:0/20:5(5Z,8Z,11Z,14Z,16E)-OH(18)); PA(10:0/20:5(5Z,8Z,11Z,14Z,16E)-OH(18R)); PA(10:0/20:5(6E,8Z,11Z,14Z,17Z)-OH(5)); PA(10:0/20:5(7Z,9Z,11E,13E,17Z)-3OH(5,6,15)); PA(10:0/21:0); PA(10:0/22:0); PA(10:0/22:5(4Z,7Z,10Z,13Z,19Z)-O(16,17)); PA(10:0/22:6(4Z,7Z,10Z,12E,16Z,19Z)-OH(14)); PA(10:0/22:6(4Z,7Z,10Z,13E,15E,19Z)-OH(17)); PA(10:0/22:6(4Z,7Z,11E,13Z,15E,19Z)-2OH(10S,17)); PA(10:0/22:6(4Z,8Z,10Z,13Z,16Z,19Z)-OH(7)); PA(10:0/22:6(5Z,7Z,10Z,13Z,16Z,19Z)-OH(4)); PA(10:0/22:6(5Z,8E,10Z,13Z,15E,19Z)-2OH(7S, 17S)); PA(10:0/5-iso PGF2VI); PA(10:0/6 keto-PGF1alpha); PA(10:0/8:0); PA(10:0/a-13:0); PA(10:0/a-15:0); PA(10:0/a-17:0); PA(10:0/a-21:0); PA(10:0/a-25:0); PA(10:0/i-12:0); PA(10:0/i-13:0); PA(10:0/i-14:0); PA(10:0/i-15:0); PA(10:0/i-16:0); PA(10:0/i-17:0); PA(10:0/i-18:0); PA(10:0/i-19:0); PA(10:0/i-20:0); PA(10:0/i-21:0); PA(10:0/i-22:0); PA(10:0/i-24:0); PA(10:0/LTE4); PA(10:0/PGD1); PA(10:0/PGD2); PA(10:0/PGE1); PA(10:0/PGE2); PA(10:0/PGF1alpha); PA(10:0/PGF2alpha); PA(10:0/PGJ2); PA(10:0/TXB2); PA(12:0/18:1(12Z)-2OH(9,10)); PA(12:0/18:1(12Z)-O(9S,10R)); PA(12:0/18:1(9Z)-O(12,13)); PA(12:0/18:2(10E,12Z)+=O(9)); PA(12:0/18:2(9Z,11E)+=O(13)); PA(12:0/18:3(10,12,15)-OH(9)); PA(12:0/18:3(9,11,15)-OH(13)); PA(12:0/20:3(5Z,8Z,11Z)-O(14R,15S)); PA(12:0/20:3(5Z,8Z,14Z)-O(11S,12R)); PA(12:0/20:3(6,8,11)-OH(5)); PA(12:0/20:3(8Z,11Z,14Z)-2OH(5,6)); PA(12:0/20:3(8Z,11Z,14Z)-O(5,6)); PA(12:0/20:4(5E,8Z,12Z,14Z)-OH(11R)); PA(12:0/20:4(5Z,7E,11Z,14Z)-OH(9)); PA(12:0/20:4(5Z,8Z,10E,14Z)-OH(12S)); PA(12:0/20:4(5Z,8Z,11Z,13E)+=O(15)); PA(12:0/20:4(5Z,8Z,11Z,13E)-OH(15S)); PA(12:0/20:4(5Z,8Z,11Z,14Z)-OH(16R)); PA(12:0/20:4(5Z,8Z,11Z,14Z)-OH(17)); PA(12:0/20:4(5Z,8Z,11Z,14Z)-OH(18R)); PA(12:0/20:4(5Z,8Z,11Z,14Z)-OH(19S)); PA(12:0/20:4(5Z,8Z,11Z,14Z)-OH(20)); PA(12:0/20:4(6E,8Z,11Z,13E)-2OH(5S,15S)); PA(12:0/20:4(6E,8Z,11Z,14Z)+=O(5)); PA(12:0/20:4(6E,8Z,11Z,14Z)-OH(5S)); PA(12:0/20:4(6Z,8E,10E,14Z)-2OH(5S,12R)); PA(12:0/20:4(7E,9E,11Z,13E)-3OH(5S,6R,15S)); PA(12:0/20:4(8Z,11Z,14Z,17Z)-2OH(5S,6R)); PA(12:0/20:5(5Z,8Z,10E,14Z,17Z)-OH(12)); PA(12:0/20:5(5Z,8Z,11Z,14Z,16E)-OH(18)); PA(12:0/20:5(5Z,8Z,11Z,14Z,16E)-OH(18R)); PA(12:0/20:5(6E,8Z,11Z,14Z,17Z)-OH(5)); PA(12:0/20:5(7Z,9Z,11E,13E,17Z)-3OH(5,6,15)); PA(12:0/22:5(4Z,7Z,10Z,13Z,19Z)-O(16,17)); PA(12:0/22:6(4Z,7Z,10Z,12E,16Z,19Z)-OH(14)); PA(12:0/22:6(4Z,7Z,10Z,13E,15E,19Z)-OH(17)); PA(12:0/22:6(4Z,7Z,11E,13Z,15E,19Z)-2OH(10S,17)); PA(12:0/22:6(4Z,8Z,10Z,13Z,16Z,19Z)-OH(7)); PA(12:0/22:6(5Z,7Z,10Z,13Z,16Z,19Z)-OH(4)); PA(12:0/22:6(5Z,8E,10Z,13Z,15E,19Z)-2OH(7S, 17S)); PA(12:0/5-iso PGF2VI); PA(12:0/6 keto-PGF1alpha); PA(12:0/LTE4); PA(12:0/PGD1); PA(12:0/PGD2); PA(12:0/PGE1); PA(12:0/PGE2); PA(12:0/PGF1alpha); PA(12:0/PGF2alpha); PA(12:0/PGJ2); PA(12:0/TXB2); PA(13:0/18:1(12Z)-2OH(9,10)); PA(13:0/18:1(12Z)-O(9S,10R)); PA(13:0/18:1(9Z)-O(12,13)); PA(13:0/18:2(10E,12Z)+=O(9)); PA(13:0/18:2(9Z,11E)+=O(13)); PA(13:0/18:3(10,12,15)-OH(9)); PA(13:0/18:3(9,11,15)-OH(13)); PA(13:0/20:3(5Z,11Z,14Z)-O(8,9)); PA(13:0/20:3(5Z,8Z,11Z)-O(14R,15S)); PA(13:0/20:3(5Z,8Z,14Z)-O(11S,12R)); PA(13:0/20:3(6,8,11)-OH(5)); PA(13:0/20:3(8Z,11Z,14Z)-2OH(5,6)); PA(13:0/20:3(8Z,11Z,14Z)-O(5,6)); PA(13:0/20:4(5E,8Z,12Z,14Z)-OH(11R)); PA(13:0/20:4(5Z,7E,11Z,14Z)-OH(9)); PA(13:0/20:4(5Z,8Z,10E,14Z)-OH(12S)); PA(13:0/20:4(5Z,8Z,11Z,13E)+=O(15)); PA(13:0/20:4(5Z,8Z,11Z,13E)-OH(15S)); PA(13:0/20:4(5Z,8Z,11Z,14Z)-OH(16R)); PA(13:0/20:4(5Z,8Z,11Z,14Z)-OH(17)); PA(13:0/20:4(5Z,8Z,11Z,14Z)-OH(18R)); PA(13:0/20:4(5Z,8Z,11Z,14Z)-OH(19S)); PA(13:0/20:4(5Z,8Z,11Z,14Z)-OH(20)); PA(13:0/20:4(6E,8Z,11Z,13E)-2OH(5S,15S)); PA(13:0/20:4(6E,8Z,11Z,14Z)+=O(5)); PA(13:0/20:4(6E,8Z,11Z,14Z)-OH(5S)); PA(13:0/20:4(6Z,8E,10E,14Z)-2OH(5S,12R)); PA(13:0/20:4(7E,9E,11Z,13E)-3OH(5S,6R,15S)); PA(13:0/20:4(8Z,11Z,14Z,17Z)-2OH(5S,6R)); PA(13:0/20:5(5Z,8Z,10E,14Z,17Z)-OH(12)); PA(13:0/20:5(5Z,8Z,11Z,14Z,16E)-OH(18)); PA(13:0/20:5(5Z,8Z,11Z,14Z,16E)-OH(18R)); PA(13:0/20:5(6E,8Z,11Z,14Z,17Z)-OH(5)); PA(13:0/20:5(7Z,9Z,11E,13E,17Z)-3OH(5,6,15)); PA(13:0/22:5(4Z,7Z,10Z,13Z,19Z)-O(16,17)); PA(13:0/22:6(4Z,7Z,10Z,12E,16Z,19Z)-OH(14)); PA(13:0/22:6(4Z,7Z,10Z,13E,15E,19Z)-OH(17)); PA(13:0/22:6(4Z,7Z,11E,13Z,15E,19Z)-2OH(10S,17)); PA(13:0/22:6(4Z,8Z,10Z,13Z,16Z,19Z)-OH(7)); PA(13:0/22:6(5Z,7Z,10Z,13Z,16Z,19Z)-OH(4)); PA(13:0/22:6(5Z,8E,10Z,13Z,15E,19Z)-2OH(7S, 17S)); PA(13:0/5-iso PGF2VI); PA(13:0/6 keto-PGF1alpha); PA(13:0/LTE4); PA(13:0/PGD1); PA(13:0/PGD2); PA(13:0/PGE1); PA(13:0/PGE2); PA(13:0/PGF1alpha); PA(13:0/PGF2alpha); PA(13:0/PGJ2); PA(13:0/TXB2); PA(14:0/18:1(12Z)-2OH(9,10)); PA(14:0/18:1(12Z)-O(9S,10R)); PA(14:0/18:1(9Z)-O(12,13)); PA(14:0/18:2(10E,12Z)+=O(9)); PA(14:0/18:2(9Z,11E)+=O(13)); PA(14:0/18:2(9Z,12Z)); PA(14:0/18:3(10,12,15)-OH(9)); PA(14:0/18:3(6Z,9Z,12Z)); PA(14:0/18:3(9,11,15)-OH(13)); PA(14:0/18:3(9Z,12Z,15Z)); PA(14:0/18:4(6Z,9Z,12Z,15Z)); PA(14:0/20:0); PA(14:0/20:2(11Z,14Z)); PA(14:0/20:3(5Z,11Z,14Z)-O(8,9)); PA(14:0/20:3(5Z,8Z,11Z)); PA(14:0/20:3(5Z,8Z,11Z)-O(14R,15S)); PA(14:0/20:3(5Z,8Z,14Z)-O(11S,12R)); PA(14:0/20:3(6,8,11)-OH(5)); PA(14:0/20:3(8Z,11Z,14Z)); PA(14:0/20:3(8Z,11Z,14Z)-2OH(5,6)); PA(14:0/20:3(8Z,11Z,14Z)-O(5,6)); PA(14:0/20:4(5E,8Z,12Z,14Z)-OH(11R)); PA(14:0/20:4(5Z,7E,11Z,14Z)-OH(9)); PA(14:0/20:4(5Z,8Z,10E,14Z)-OH(12S)); PA(14:0/20:4(5Z,8Z,11Z,13E)+=O(15)); PA(14:0/20:4(5Z,8Z,11Z,13E)-OH(15S)); PA(14:0/20:4(5Z,8Z,11Z,14Z)); PA(14:0/20:4(5Z,8Z,11Z,14Z)-OH(16R)); PA(14:0/20:4(5Z,8Z,11Z,14Z)-OH(17)); PA(14:0/20:4(5Z,8Z,11Z,14Z)-OH(18R)); PA(14:0/20:4(5Z,8Z,11Z,14Z)-OH(19S)); PA(14:0/20:4(5Z,8Z,11Z,14Z)-OH(20)); PA(14:0/20:4(6E,8Z,11Z,13E)-2OH(5S,15S)); PA(14:0/20:4(6E,8Z,11Z,14Z)+=O(5)); PA(14:0/20:4(6E,8Z,11Z,14Z)-OH(5S)); PA(14:0/20:4(6Z,8E,10E,14Z)-2OH(5S,12R)); PA(14:0/20:4(7E,9E,11Z,13E)-3OH(5S,6R,15S)); PA(14:0/20:4(8Z,11Z,14Z,17Z)); PA(14:0/20:4(8Z,11Z,14Z,17Z)-2OH(5S,6R)); PA(14:0/20:5(5Z,8Z,10E,14Z,17Z)-OH(12)); PA(14:0/20:5(5Z,8Z,11Z,14Z,16E)-OH(18)); PA(14:0/20:5(5Z,8Z,11Z,14Z,16E)-OH(18R)); PA(14:0/20:5(5Z,8Z,11Z,14Z,17Z)); PA(14:0/20:5(6E,8Z,11Z,14Z,17Z)-OH(5)); PA(14:0/20:5(7Z,9Z,11E,13E,17Z)-3OH(5,6,15)); PA(14:0/22:0); PA(14:0/22:1(13Z)); PA(14:0/22:2(13Z,16Z)); PA(14:0/22:4(7Z,10Z,13Z,16Z)); PA(14:0/22:5(4Z,7Z,10Z,13Z,16Z)); PA(14:0/22:5(4Z,7Z,10Z,13Z,19Z)-O(16,17)); PA(14:0/22:5(7Z,10Z,13Z,16Z,19Z)); PA(14:0/22:6(4Z,7Z,10Z,12E,16Z,19Z)-OH(14)); PA(14:0/22:6(4Z,7Z,10Z,13E,15E,19Z)-OH(17)); PA(14:0/22:6(4Z,7Z,10Z,13Z,16Z,19Z)); PA(14:0/22:6(4Z,7Z,11E,13Z,15E,19Z)-2OH(10S,17)); PA(14:0/22:6(4Z,8Z,10Z,13Z,16Z,19Z)-OH(7)); PA(14:0/22:6(5Z,7Z,10Z,13Z,16Z,19Z)-OH(4)); PA(14:0/22:6(5Z,8E,10Z,13Z,15E,19Z)-2OH(7S, 17S)); PA(14:0/24:0); PA(14:0/24:1(15Z)); PA(14:0/5-iso PGF2VI); PA(14:0/6 keto-PGF1alpha); PA(14:0/LTE4); PA(14:0/PGD1); PA(14:0/PGD2); PA(14:0/PGE1); PA(14:0/PGE2); PA(14:0/PGF1alpha); PA(14:0/PGF2alpha); PA(14:0/PGJ2); PA(14:0/TXB2); PA(14:1(9Z)/14:0); PA(14:1(9Z)/18:1(12Z)-2OH(9,10)); PA(14:1(9Z)/18:1(12Z)-O(9S,10R)); PA(14:1(9Z)/18:1(9Z)-O(12,13)); PA(14:1(9Z)/18:2(10E,12Z)+=O(9)); PA(14:1(9Z)/18:2(9Z,11E)+=O(13)); PA(14:1(9Z)/18:2(9Z,12Z)); PA(14:1(9Z)/18:3(10,12,15)-OH(9)); PA(14:1(9Z)/18:3(6Z,9Z,12Z)); PA(14:1(9Z)/18:3(9,11,15)-OH(13)); PA(14:1(9Z)/18:3(9Z,12Z,15Z)); PA(14:1(9Z)/18:4(6Z,9Z,12Z,15Z)); PA(14:1(9Z)/20:2(11Z,14Z)); PA(14:1(9Z)/20:3(5Z,11Z,14Z)-O(8,9)); PA(14:1(9Z)/20:3(5Z,8Z,11Z)); PA(14:1(9Z)/20:3(5Z,8Z,11Z)-O(14R,15S)); PA(14:1(9Z)/20:3(5Z,8Z,14Z)-O(11S,12R)); PA(14:1(9Z)/20:3(6,8,11)-OH(5)); PA(14:1(9Z)/20:3(8Z,11Z,14Z)); PA(14:1(9Z)/20:3(8Z,11Z,14Z)-2OH(5,6)); PA(14:1(9Z)/20:3(8Z,11Z,14Z)-O(5,6)); PA(14:1(9Z)/20:4(5E,8Z,12Z,14Z)-OH(11R)); PA(14:1(9Z)/20:4(5Z,7E,11Z,14Z)-OH(9)); PA(14:1(9Z)/20:4(5Z,8Z,10E,14Z)-OH(12S)); PA(14:1(9Z)/20:4(5Z,8Z,11Z,13E)+=O(15)); PA(14:1(9Z)/20:4(5Z,8Z,11Z,13E)-OH(15S)); PA(14:1(9Z)/20:4(5Z,8Z,11Z,14Z)); PA(14:1(9Z)/20:4(5Z,8Z,11Z,14Z)-OH(16R)); PA(14:1(9Z)/20:4(5Z,8Z,11Z,14Z)-OH(17)); PA(14:1(9Z)/20:4(5Z,8Z,11Z,14Z)-OH(18R)); PA(14:1(9Z)/20:4(5Z,8Z,11Z,14Z)-OH(19S)); PA(14:1(9Z)/20:4(5Z,8Z,11Z,14Z)-OH(20)); PA(14:1(9Z)/20:4(6E,8Z,11Z,13E)-2OH(5S,15S)); PA(14:1(9Z)/20:4(6E,8Z,11Z,14Z)+=O(5)); PA(14:1(9Z)/20:4(6E,8Z,11Z,14Z)-OH(5S)); PA(14:1(9Z)/20:4(6Z,8E,10E,14Z)-2OH(5S,12R)); PA(14:1(9Z)/20:4(7E,9E,11Z,13E)-3OH(5S,6R,15S)); PA(14:1(9Z)/20:4(8Z,11Z,14Z,17Z)); PA(14:1(9Z)/20:4(8Z,11Z,14Z,17Z)-2OH(5S,6R)); PA(14:1(9Z)/20:5(5Z,8Z,10E,14Z,17Z)-OH(12)); PA(14:1(9Z)/20:5(5Z,8Z,11Z,14Z,16E)-OH(18)); PA(14:1(9Z)/20:5(5Z,8Z,11Z,14Z,16E)-OH(18R)); PA(14:1(9Z)/20:5(5Z,8Z,11Z,14Z,17Z)); PA(14:1(9Z)/20:5(6E,8Z,11Z,14Z,17Z)-OH(5)); PA(14:1(9Z)/20:5(7Z,9Z,11E,13E,17Z)-3OH(5,6,15)); PA(14:1(9Z)/22:1(13Z)); PA(14:1(9Z)/22:2(13Z,16Z)); PA(14:1(9Z)/22:4(7Z,10Z,13Z,16Z)); PA(14:1(9Z)/22:5(4Z,7Z,10Z,13Z,16Z)); PA(14:1(9Z)/22:5(4Z,7Z,10Z,13Z,19Z)-O(16,17)); PA(14:1(9Z)/22:5(7Z,10Z,13Z,16Z,19Z)); PA(14:1(9Z)/22:6(4Z,7Z,10Z,12E,16Z,19Z)-OH(14)); PA(14:1(9Z)/22:6(4Z,7Z,10Z,13E,15E,19Z)-OH(17)); PA(14:1(9Z)/22:6(4Z,7Z,10Z,13Z,16Z,19Z)); PA(14:1(9Z)/22:6(4Z,7Z,11E,13Z,15E,19Z)-2OH(10S,17)); PA(14:1(9Z)/22:6(4Z,8Z,10Z,13Z,16Z,19Z)-OH(7)); PA(14:1(9Z)/22:6(5Z,7Z,10Z,13Z,16Z,19Z)-OH(4)); PA(14:1(9Z)/22:6(5Z,8E,10Z,13Z,15E,19Z)-2OH(7S, 17S)); PA(14:1(9Z)/24:0); PA(14:1(9Z)/24:1(15Z)); PA(14:1(9Z)/5-iso PGF2VI); PA(14:1(9Z)/6 keto-PGF1alpha); PA(14:1(9Z)/LTE4); PA(14:1(9Z)/PGD1); PA(14:1(9Z)/PGD2); PA(14:1(9Z)/PGE1); PA(14:1(9Z)/PGE2); PA(14:1(9Z)/PGF1alpha); PA(14:1(9Z)/PGF2alpha); PA(14:1(9Z)/PGJ2); PA(14:1(9Z)/TXB2); PA(15:0/14:0); PA(15:0/14:1(9Z)); PA(15:0/18:0); PA(15:0/18:1(12Z)-2OH(9,10)); PA(15:0/18:1(12Z)-O(9S,10R)); PA(15:0/18:1(9Z)-O(12,13)); PA(15:0/18:2(10E,12Z)+=O(9)); PA(15:0/18:2(9Z,11E)+=O(13)); PA(15:0/18:2(9Z,12Z)); PA(15:0/18:3(10,12,15)-OH(9)); PA(15:0/18:3(6Z,9Z,12Z)); PA(15:0/18:3(9,11,15)-OH(13)); PA(15:0/18:3(9Z,12Z,15Z)); PA(15:0/18:4(6Z,9Z,12Z,15Z)); PA(15:0/20:0); PA(15:0/20:2(11Z,14Z)); PA(15:0/20:3(5Z,11Z,14Z)-O(8,9)); PA(15:0/20:3(5Z,8Z,11Z)); PA(15:0/20:3(5Z,8Z,11Z)-O(14R,15S)); PA(15:0/20:3(5Z,8Z,14Z)-O(11S,12R)); PA(15:0/20:3(6,8,11)-OH(5)); PA(15:0/20:3(8Z,11Z,14Z)); PA(15:0/20:3(8Z,11Z,14Z)-2OH(5,6)); PA(15:0/20:3(8Z,11Z,14Z)-O(5,6)); PA(15:0/20:4(5E,8Z,12Z,14Z)-OH(11R)); PA(15:0/20:4(5Z,7E,11Z,14Z)-OH(9)); PA(15:0/20:4(5Z,8Z,10E,14Z)-OH(12S)); PA(15:0/20:4(5Z,8Z,11Z,13E)+=O(15)); PA(15:0/20:4(5Z,8Z,11Z,13E)-OH(15S)); PA(15:0/20:4(5Z,8Z,11Z,14Z)); PA(15:0/20:4(5Z,8Z,11Z,14Z)-OH(16R)); PA(15:0/20:4(5Z,8Z,11Z,14Z)-OH(17)); PA(15:0/20:4(5Z,8Z,11Z,14Z)-OH(18R)); PA(15:0/20:4(5Z,8Z,11Z,14Z)-OH(19S)); PA(15:0/20:4(5Z,8Z,11Z,14Z)-OH(20)); PA(15:0/20:4(6E,8Z,11Z,13E)-2OH(5S,15S)); PA(15:0/20:4(6E,8Z,11Z,14Z)+=O(5)); PA(15:0/20:4(6E,8Z,11Z,14Z)-OH(5S)); PA(15:0/20:4(6Z,8E,10E,14Z)-2OH(5S,12R)); PA(15:0/20:4(7E,9E,11Z,13E)-3OH(5S,6R,15S)); PA(15:0/20:4(8Z,11Z,14Z,17Z)); PA(15:0/20:4(8Z,11Z,14Z,17Z)-2OH(5S,6R)); PA(15:0/20:5(5Z,8Z,10E,14Z,17Z)-OH(12)); PA(15:0/20:5(5Z,8Z,11Z,14Z,16E)-OH(18)); PA(15:0/20:5(5Z,8Z,11Z,14Z,16E)-OH(18R)); PA(15:0/20:5(5Z,8Z,11Z,14Z,17Z)); PA(15:0/20:5(6E,8Z,11Z,14Z,17Z)-OH(5)); PA(15:0/20:5(7Z,9Z,11E,13E,17Z)-3OH(5,6,15)); PA(15:0/22:0); PA(15:0/22:1(13Z)); PA(15:0/22:2(13Z,16Z)); PA(15:0/22:4(7Z,10Z,13Z,16Z)); PA(15:0/22:5(4Z,7Z,10Z,13Z,16Z)); PA(15:0/22:5(4Z,7Z,10Z,13Z,19Z)-O(16,17)); PA(15:0/22:5(7Z,10Z,13Z,16Z,19Z)); PA(15:0/22:6(4Z,7Z,10Z,12E,16Z,19Z)-OH(14)); PA(15:0/22:6(4Z,7Z,10Z,13E,15E,19Z)-OH(17)); PA(15:0/22:6(4Z,7Z,10Z,13Z,16Z,19Z)); PA(15:0/22:6(4Z,7Z,11E,13Z,15E,19Z)-2OH(10S,17)); PA(15:0/22:6(4Z,8Z,10Z,13Z,16Z,19Z)-OH(7)); PA(15:0/22:6(5Z,7Z,10Z,13Z,16Z,19Z)-OH(4)); PA(15:0/22:6(5Z,8E,10Z,13Z,15E,19Z)-2OH(7S, 17S)); PA(15:0/24:0); PA(15:0/24:1(15Z)); PA(15:0/5-iso PGF2VI); PA(15:0/6 keto-PGF1alpha); PA(15:0/LTE4); PA(15:0/PGD1); PA(15:0/PGD2); PA(15:0/PGE1); PA(15:0/PGE2); PA(15:0/PGF1alpha); PA(15:0/PGF2alpha); PA(15:0/PGJ2); PA(15:0/TXB2); PA(16:0/14:0); PA(16:0/14:1(9Z)); PA(16:0/15:0); PA(16:0/18:1(12Z)-2OH(9,10)); PA(16:0/18:1(12Z)-O(9S,10R)); PA(16:0/18:1(9Z)-O(12,13)); PA(16:0/18:2(10E,12Z)+=O(9)); PA(16:0/18:2(9Z,11E)+=O(13)); PA(16:0/18:3(10,12,15)-OH(9)); PA(16:0/18:3(6Z,9Z,12Z)); PA(16:0/18:3(9,11,15)-OH(13)); PA(16:0/18:3(9Z,12Z,15Z)); PA(16:0/18:4(6Z,9Z,12Z,15Z)); PA(16:0/20:0); PA(16:0/20:2(11Z,14Z)); PA(16:0/20:3(5Z,11Z,14Z)-O(8,9)); PA(16:0/20:3(5Z,8Z,11Z)); PA(16:0/20:3(5Z,8Z,11Z)-O(14R,15S)); PA(16:0/20:3(5Z,8Z,14Z)-O(11S,12R)); PA(16:0/20:3(6,8,11)-OH(5)); PA(16:0/20:3(8Z,11Z,14Z)); PA(16:0/20:3(8Z,11Z,14Z)-2OH(5,6)); PA(16:0/20:3(8Z,11Z,14Z)-O(5,6)); PA(16:0/20:4(5E,8Z,12Z,14Z)-OH(11R)); PA(16:0/20:4(5Z,7E,11Z,14Z)-OH(9)); PA(16:0/20:4(5Z,8Z,10E,14Z)-OH(12S)); PA(16:0/20:4(5Z,8Z,11Z,13E)+=O(15)); PA(16:0/20:4(5Z,8Z,11Z,13E)-OH(15S)); PA(16:0/20:4(5Z,8Z,11Z,14Z)); PA(16:0/20:4(5Z,8Z,11Z,14Z)-OH(16R)); PA(16:0/20:4(5Z,8Z,11Z,14Z)-OH(17)); PA(16:0/20:4(5Z,8Z,11Z,14Z)-OH(18R)); PA(16:0/20:4(5Z,8Z,11Z,14Z)-OH(19S)); PA(16:0/20:4(5Z,8Z,11Z,14Z)-OH(20)); PA(16:0/20:4(6E,8Z,11Z,13E)-2OH(5S,15S)); PA(16:0/20:4(6E,8Z,11Z,14Z)+=O(5)); PA(16:0/20:4(6E,8Z,11Z,14Z)-OH(5S)); PA(16:0/20:4(6Z,8E,10E,14Z)-2OH(5S,12R)); PA(16:0/20:4(7E,9E,11Z,13E)-3OH(5S,6R,15S)); PA(16:0/20:4(8Z,11Z,14Z,17Z)); PA(16:0/20:4(8Z,11Z,14Z,17Z)-2OH(5S,6R)); PA(16:0/20:5(5Z,8Z,10E,14Z,17Z)-OH(12)); PA(16:0/20:5(5Z,8Z,11Z,14Z,16E)-OH(18)); PA(16:0/20:5(5Z,8Z,11Z,14Z,16E)-OH(18R)); PA(16:0/20:5(5Z,8Z,11Z,14Z,17Z)); PA(16:0/20:5(6E,8Z,11Z,14Z,17Z)-OH(5)); PA(16:0/20:5(7Z,9Z,11E,13E,17Z)-3OH(5,6,15)); PA(16:0/22:0); PA(16:0/22:1(13Z)); PA(16:0/22:2(13Z,16Z)); PA(16:0/22:4(7Z,10Z,13Z,16Z)); PA(16:0/22:5(4Z,7Z,10Z,13Z,16Z)); PA(16:0/22:5(4Z,7Z,10Z,13Z,19Z)-O(16,17)); PA(16:0/22:5(7Z,10Z,13Z,16Z,19Z)); PA(16:0/22:6(4Z,7Z,10Z,12E,16Z,19Z)-OH(14)); PA(16:0/22:6(4Z,7Z,10Z,13E,15E,19Z)-OH(17)); PA(16:0/22:6(4Z,7Z,10Z,13Z,16Z,19Z)); PA(16:0/22:6(4Z,7Z,11E,13Z,15E,19Z)-2OH(10S,17)); PA(16:0/22:6(4Z,8Z,10Z,13Z,16Z,19Z)-OH(7)); PA(16:0/22:6(5Z,7Z,10Z,13Z,16Z,19Z)-OH(4)); PA(16:0/22:6(5Z,8E,10Z,13Z,15E,19Z)-2OH(7S, 17S)); PA(16:0/24:0); PA(16:0/24:1(15Z)); PA(16:0/5-iso PGF2VI); PA(16:0/6 keto-PGF1alpha); PA(16:0/LTE4); PA(16:0/PGD1); PA(16:0/PGD2); PA(16:0/PGE1); PA(16:0/PGE2); PA(16:0/PGF1alpha); PA(16:0/PGF2alpha); PA(16:0/PGJ2); PA(16:0/TXB2); PA(16:1(9Z)/14:0); PA(16:1(9Z)/14:1(9Z)); PA(16:1(9Z)/15:0); PA(16:1(9Z)/16:0); PA(16:1(9Z)/18:1(12Z)-2OH(9,10)); PA(16:1(9Z)/18:1(12Z)-O(9S,10R)); PA(16:1(9Z)/18:1(9Z)-O(12,13)); PA(16:1(9Z)/18:2(10E,12Z)+=O(9)); PA(16:1(9Z)/18:2(9Z,11E)+=O(13)); PA(16:1(9Z)/18:2(9Z,12Z)); PA(16:1(9Z)/18:3(10,12,15)-OH(9)); PA(16:1(9Z)/18:3(6Z,9Z,12Z)); PA(16:1(9Z)/18:3(9,11,15)-OH(13)); PA(16:1(9Z)/18:3(9Z,12Z,15Z)); PA(16:1(9Z)/18:4(6Z,9Z,12Z,15Z)); PA(16:1(9Z)/20:2(11Z,14Z)); PA(16:1(9Z)/20:3(5Z,11Z,14Z)-O(8,9)); PA(16:1(9Z)/20:3(5Z,8Z,11Z)); PA(16:1(9Z)/20:3(5Z,8Z,11Z)-O(14R,15S)); PA(16:1(9Z)/20:3(5Z,8Z,14Z)-O(11S,12R)); PA(16:1(9Z)/20:3(6,8,11)-OH(5)); PA(16:1(9Z)/20:3(8Z,11Z,14Z)); PA(16:1(9Z)/20:3(8Z,11Z,14Z)-2OH(5,6)); PA(16:1(9Z)/20:3(8Z,11Z,14Z)-O(5,6)); PA(16:1(9Z)/20:4(5E,8Z,12Z,14Z)-OH(11R)); PA(16:1(9Z)/20:4(5Z,7E,11Z,14Z)-OH(9)); PA(16:1(9Z)/20:4(5Z,8Z,10E,14Z)-OH(12S)); PA(16:1(9Z)/20:4(5Z,8Z,11Z,13E)+=O(15)); PA(16:1(9Z)/20:4(5Z,8Z,11Z,13E)-OH(15S)); PA(16:1(9Z)/20:4(5Z,8Z,11Z,14Z)); PA(16:1(9Z)/20:4(5Z,8Z,11Z,14Z)-OH(16R)); PA(16:1(9Z)/20:4(5Z,8Z,11Z,14Z)-OH(17)); PA(16:1(9Z)/20:4(5Z,8Z,11Z,14Z)-OH(18R)); PA(16:1(9Z)/20:4(5Z,8Z,11Z,14Z)-OH(19S)); PA(16:1(9Z)/20:4(5Z,8Z,11Z,14Z)-OH(20)); PA(16:1(9Z)/20:4(6E,8Z,11Z,13E)-2OH(5S,15S)); PA(16:1(9Z)/20:4(6E,8Z,11Z,14Z)+=O(5)); PA(16:1(9Z)/20:4(6E,8Z,11Z,14Z)-OH(5S)); PA(16:1(9Z)/20:4(6Z,8E,10E,14Z)-2OH(5S,12R)); PA(16:1(9Z)/20:4(7E,9E,11Z,13E)-3OH(5S,6R,15S)); PA(16:1(9Z)/20:4(8Z,11Z,14Z,17Z)); PA(16:1(9Z)/20:4(8Z,11Z,14Z,17Z)-2OH(5S,6R)); PA(16:1(9Z)/20:5(5Z,8Z,10E,14Z,17Z)-OH(12)); PA(16:1(9Z)/20:5(5Z,8Z,11Z,14Z,16E)-OH(18)); PA(16:1(9Z)/20:5(5Z,8Z,11Z,14Z,16E)-OH(18R)); PA(16:1(9Z)/20:5(5Z,8Z,11Z,14Z,17Z)); PA(16:1(9Z)/20:5(6E,8Z,11Z,14Z,17Z)-OH(5)); PA(16:1(9Z)/20:5(7Z,9Z,11E,13E,17Z)-3OH(5,6,15)); PA(16:1(9Z)/22:0); PA(16:1(9Z)/22:1(13Z)); PA(16:1(9Z)/22:2(13Z,16Z)); PA(16:1(9Z)/22:4(7Z,10Z,13Z,16Z)); PA(16:1(9Z)/22:5(4Z,7Z,10Z,13Z,16Z)); PA(16:1(9Z)/22:5(4Z,7Z,10Z,13Z,19Z)-O(16,17)); PA(16:1(9Z)/22:5(7Z,10Z,13Z,16Z,19Z)); PA(16:1(9Z)/22:6(4Z,7Z,10Z,12E,16Z,19Z)-OH(14)); PA(16:1(9Z)/22:6(4Z,7Z,10Z,13E,15E,19Z)-OH(17)); PA(16:1(9Z)/22:6(4Z,7Z,10Z,13Z,16Z,19Z)); PA(16:1(9Z)/22:6(4Z,7Z,11E,13Z,15E,19Z)-2OH(10S,17)); PA(16:1(9Z)/22:6(4Z,8Z,10Z,13Z,16Z,19Z)-OH(7)); PA(16:1(9Z)/22:6(5Z,7Z,10Z,13Z,16Z,19Z)-OH(4)); PA(16:1(9Z)/22:6(5Z,8E,10Z,13Z,15E,19Z)-2OH(7S, 17S)); PA(16:1(9Z)/24:0); PA(16:1(9Z)/24:1(15Z)); PA(16:1(9Z)/5-iso PGF2VI); PA(16:1(9Z)/6 keto-PGF1alpha); PA(16:1(9Z)/LTE4); PA(16:1(9Z)/PGD1); PA(16:1(9Z)/PGD2); PA(16:1(9Z)/PGE1); PA(16:1(9Z)/PGE2); PA(16:1(9Z)/PGF1alpha); PA(16:1(9Z)/PGF2alpha); PA(16:1(9Z)/PGJ2); PA(16:1(9Z)/TXB2); PA(17:0/18:1(12Z)-2OH(9,10)); PA(17:0/18:1(12Z)-O(9S,10R)); PA(17:0/18:1(9Z)-O(12,13)); PA(17:0/18:2(10E,12Z)+=O(9)); PA(17:0/18:2(9Z,11E)+=O(13)); PA(17:0/18:3(10,12,15)-OH(9)); PA(17:0/18:3(9,11,15)-OH(13)); PA(17:0/20:3(5Z,11Z,14Z)-O(8,9)); PA(17:0/20:3(5Z,8Z,11Z)-O(14R,15S)); PA(17:0/20:3(5Z,8Z,14Z)-O(11S,12R)); PA(17:0/20:3(6,8,11)-OH(5)); PA(17:0/20:3(8Z,11Z,14Z)-2OH(5,6)); PA(17:0/20:3(8Z,11Z,14Z)-O(5,6)); PA(17:0/20:4(5E,8Z,12Z,14Z)-OH(11R)); PA(17:0/20:4(5Z,7E,11Z,14Z)-OH(9)); PA(17:0/20:4(5Z,8Z,10E,14Z)-OH(12S)); PA(17:0/20:4(5Z,8Z,11Z,13E)+=O(15)); PA(17:0/20:4(5Z,8Z,11Z,13E)-OH(15S)); PA(17:0/20:4(5Z,8Z,11Z,14Z)-OH(16R)); PA(17:0/20:4(5Z,8Z,11Z,14Z)-OH(17)); PA(17:0/20:4(5Z,8Z,11Z,14Z)-OH(18R)); PA(17:0/20:4(5Z,8Z,11Z,14Z)-OH(19S)); PA(17:0/20:4(5Z,8Z,11Z,14Z)-OH(20)); PA(17:0/20:4(6E,8Z,11Z,13E)-2OH(5S,15S)); PA(17:0/20:4(6E,8Z,11Z,14Z)+=O(5)); PA(17:0/20:4(6E,8Z,11Z,14Z)-OH(5S)); PA(17:0/20:4(6Z,8E,10E,14Z)-2OH(5S,12R)); PA(17:0/20:4(7E,9E,11Z,13E)-3OH(5S,6R,15S)); PA(17:0/20:4(8Z,11Z,14Z,17Z)-2OH(5S,6R)); PA(17:0/20:5(5Z,8Z,10E,14Z,17Z)-OH(12)); PA(17:0/20:5(5Z,8Z,11Z,14Z,16E)-OH(18)); PA(17:0/20:5(5Z,8Z,11Z,14Z,16E)-OH(18R)); PA(17:0/20:5(6E,8Z,11Z,14Z,17Z)-OH(5)); PA(17:0/20:5(7Z,9Z,11E,13E,17Z)-3OH(5,6,15)); PA(17:0/22:5(4Z,7Z,10Z,13Z,19Z)-O(16,17)); PA(17:0/22:6(4Z,7Z,10Z,12E,16Z,19Z)-OH(14)); PA(17:0/22:6(4Z,7Z,10Z,13E,15E,19Z)-OH(17)); PA(17:0/22:6(4Z,7Z,11E,13Z,15E,19Z)-2OH(10S,17)); PA(17:0/22:6(4Z,8Z,10Z,13Z,16Z,19Z)-OH(7)); PA(17:0/22:6(5Z,7Z,10Z,13Z,16Z,19Z)-OH(4)); PA(17:0/22:6(5Z,8E,10Z,13Z,15E,19Z)-2OH(7S, 17S)); PA(17:0/5-iso PGF2VI); PA(17:0/6 keto-PGF1alpha); PA(17:0/LTE4); PA(17:0/PGD1); PA(17:0/PGD2); PA(17:0/PGE1); PA(17:0/PGE2); PA(17:0/PGF1alpha); PA(17:0/PGF2alpha); PA(17:0/PGJ2); PA(17:0/TXB2); PA(18:0/14:0); PA(18:0/14:1(9Z)); PA(18:0/15:0); PA(18:0/16:0); PA(18:0/16:1(9Z)); PA(18:0/18:1(12Z)-2OH(9,10)); PA(18:0/18:1(12Z)-O(9S,10R)); PA(18:0/18:1(9Z)-O(12,13)); PA(18:0/18:2(10E,12Z)+=O(9)); PA(18:0/18:2(9Z,11E)+=O(13)); PA(18:0/18:3(10,12,15)-OH(9)); PA(18:0/18:3(6Z,9Z,12Z)); PA(18:0/18:3(9,11,15)-OH(13)); PA(18:0/18:3(9Z,12Z,15Z)); PA(18:0/18:4(6Z,9Z,12Z,15Z)); PA(18:0/20:0); PA(18:0/20:1(11Z)); PA(18:0/20:2(11Z,14Z)); PA(18:0/20:3(5Z,11Z,14Z)-O(8,9)); PA(18:0/20:3(5Z,8Z,11Z)); PA(18:0/20:3(5Z,8Z,11Z)-O(14R,15S)); PA(18:0/20:3(5Z,8Z,14Z)-O(11S,12R)); PA(18:0/20:3(6,8,11)-OH(5)); PA(18:0/20:3(8Z,11Z,14Z)); PA(18:0/20:3(8Z,11Z,14Z)-2OH(5,6)); PA(18:0/20:3(8Z,11Z,14Z)-O(5,6)); PA(18:0/20:4(5E,8Z,12Z,14Z)-OH(11R)); PA(18:0/20:4(5Z,7E,11Z,14Z)-OH(9)); PA(18:0/20:4(5Z,8Z,10E,14Z)-OH(12S)); PA(18:0/20:4(5Z,8Z,11Z,13E)+=O(15)); PA(18:0/20:4(5Z,8Z,11Z,13E)-OH(15S)); PA(18:0/20:4(5Z,8Z,11Z,14Z)); PA(18:0/20:4(5Z,8Z,11Z,14Z)-OH(16R)); PA(18:0/20:4(5Z,8Z,11Z,14Z)-OH(17)); PA(18:0/20:4(5Z,8Z,11Z,14Z)-OH(18R)); PA(18:0/20:4(5Z,8Z,11Z,14Z)-OH(19S)); PA(18:0/20:4(5Z,8Z,11Z,14Z)-OH(20)); PA(18:0/20:4(6E,8Z,11Z,13E)-2OH(5S,15S)); PA(18:0/20:4(6E,8Z,11Z,14Z)+=O(5)); PA(18:0/20:4(6E,8Z,11Z,14Z)-OH(5S)); PA(18:0/20:4(6Z,8E,10E,14Z)-2OH(5S,12R)); PA(18:0/20:4(7E,9E,11Z,13E)-3OH(5S,6R,15S)); PA(18:0/20:4(8Z,11Z,14Z,17Z)); PA(18:0/20:4(8Z,11Z,14Z,17Z)-2OH(5S,6R)); PA(18:0/20:5(5Z,8Z,10E,14Z,17Z)-OH(12)); PA(18:0/20:5(5Z,8Z,11Z,14Z,16E)-OH(18)); PA(18:0/20:5(5Z,8Z,11Z,14Z,16E)-OH(18R)); PA(18:0/20:5(5Z,8Z,11Z,14Z,17Z)); PA(18:0/20:5(6E,8Z,11Z,14Z,17Z)-OH(5)); PA(18:0/20:5(7Z,9Z,11E,13E,17Z)-3OH(5,6,15)); PA(18:0/22:0); PA(18:0/22:1(13Z)); PA(18:0/22:2(13Z,16Z)); PA(18:0/22:4(7Z,10Z,13Z,16Z)); PA(18:0/22:5(4Z,7Z,10Z,13Z,16Z)); PA(18:0/22:5(4Z,7Z,10Z,13Z,19Z)-O(16,17)); PA(18:0/22:5(7Z,10Z,13Z,16Z,19Z)); PA(18:0/22:6(4Z,7Z,10Z,12E,16Z,19Z)-OH(14)); PA(18:0/22:6(4Z,7Z,10Z,13E,15E,19Z)-OH(17)); PA(18:0/22:6(4Z,7Z,10Z,13Z,16Z,19Z)); PA(18:0/22:6(4Z,7Z,11E,13Z,15E,19Z)-2OH(10S,17)); PA(18:0/22:6(4Z,8Z,10Z,13Z,16Z,19Z)-OH(7)); PA(18:0/22:6(5Z,7Z,10Z,13Z,16Z,19Z)-OH(4)); PA(18:0/22:6(5Z,8E,10Z,13Z,15E,19Z)-2OH(7S, 17S)); PA(18:0/24:0); PA(18:0/24:1(15Z)); PA(18:0/5-iso PGF2VI); PA(18:0/6 keto-PGF1alpha); PA(18:0/LTE4); PA(18:0/PGD1); PA(18:0/PGD2); PA(18:0/PGE1); PA(18:0/PGE2); PA(18:0/PGF1alpha); PA(18:0/PGF2alpha); PA(18:0/PGJ2); PA(18:0/TXB2); PA(18:1(11Z)/14:0); PA(18:1(11Z)/14:1(9Z)); PA(18:1(11Z)/15:0); PA(18:1(11Z)/16:0); PA(18:1(11Z)/16:1(9Z)); PA(18:1(11Z)/18:0); PA(18:1(11Z)/18:1(12Z)-2OH(9,10)); PA(18:1(11Z)/18:1(12Z)-O(9S,10R)); PA(18:1(11Z)/18:1(9Z)-O(12,13)); PA(18:1(11Z)/18:2(10E,12Z)+=O(9)); PA(18:1(11Z)/18:2(9Z,11E)+=O(13)); PA(18:1(11Z)/18:2(9Z,12Z)); PA(18:1(11Z)/18:3(10,12,15)-OH(9)); PA(18:1(11Z)/18:3(6Z,9Z,12Z)); PA(18:1(11Z)/18:3(9,11,15)-OH(13)); PA(18:1(11Z)/18:3(9Z,12Z,15Z)); PA(18:1(11Z)/18:4(6Z,9Z,12Z,15Z)); PA(18:1(11Z)/20:0); PA(18:1(11Z)/20:1(11Z)); PA(18:1(11Z)/20:2(11Z,14Z)); PA(18:1(11Z)/20:3(5Z,11Z,14Z)-O(8,9)); PA(18:1(11Z)/20:3(5Z,8Z,11Z)); PA(18:1(11Z)/20:3(5Z,8Z,11Z)-O(14R,15S)); PA(18:1(11Z)/20:3(5Z,8Z,14Z)-O(11S,12R)); PA(18:1(11Z)/20:3(6,8,11)-OH(5)); PA(18:1(11Z)/20:3(8Z,11Z,14Z)); PA(18:1(11Z)/20:3(8Z,11Z,14Z)-2OH(5,6)); PA(18:1(11Z)/20:3(8Z,11Z,14Z)-O(5,6)); PA(18:1(11Z)/20:4(5E,8Z,12Z,14Z)-OH(11R)); PA(18:1(11Z)/20:4(5Z,7E,11Z,14Z)-OH(9)); PA(18:1(11Z)/20:4(5Z,8Z,10E,14Z)-OH(12S)); PA(18:1(11Z)/20:4(5Z,8Z,11Z,13E)+=O(15)); PA(18:1(11Z)/20:4(5Z,8Z,11Z,13E)-OH(15S)); PA(18:1(11Z)/20:4(5Z,8Z,11Z,14Z))